One subsystem of Eremothecium_SEED_model (BioSystemsUM/merlinv4_paper), a genome-scale metabolic model of an organism or community that the file does not name: 10 reactions and 1 gene.
The model file names no subsystems; reactions are grouped by the subsystem or pathway that their identifiers have in BiGG, VMH, KEGG or MetaCyc, so a group may be only a fragment of its pathway.

1. rxn11726, EC 3.1.2.-
   H2O + (7Z,10Z,13Z,16Z)-Docosatetraenoyl-CoA <-> CoA + 2 H+ + Adrenic acid  (cytosol_0)
   Genes: maker_Scaffold_1035-augustus-gene-0.102-mRNA-1

2. rxn11723, EC 3.1.2.-
   H2O + Nervonoyl-CoA <-> CoA + 2 H+ + Nervonic acid  (cytosol_0)
   Genes: maker_Scaffold_1035-augustus-gene-0.102-mRNA-1

3. rxn11724, EC 3.1.2.-
   H2O + (7Z,10Z,13Z,16Z,19Z)-Docosapentaenoyl-CoA <-> CoA + 2 H+ + Docosapentaenoic acid  (cytosol_0)
   Genes: maker_Scaffold_1035-augustus-gene-0.102-mRNA-1

4. rxn11721, EC 3.1.2.-
   H2O + Icosenoyl-CoA <-> CoA + 2 H+ + Icosenoic acid  (cytosol_0)
   Genes: maker_Scaffold_1035-augustus-gene-0.102-mRNA-1

5. rxn11719, EC 3.1.2.-
   H2O + Behenoyl-CoA <-> CoA + H+ + Docosanoate  (cytosol_0)
   Genes: maker_Scaffold_1035-augustus-gene-0.102-mRNA-1

6. rxn11722, EC 3.1.2.-
   H2O + Docosenoyl-CoA <-> CoA + 2 H+ + Erucic acid  (cytosol_0)
   Genes: maker_Scaffold_1035-augustus-gene-0.102-mRNA-1

7. rxn11801, EC 3.1.2.-
   H2O + (13Z,16Z)-Docosadi-13,16-enoyl-CoA <-> CoA + 2 H+ + 13,16-Docosadienoic acid  (cytosol_0)
   Genes: maker_Scaffold_1035-augustus-gene-0.102-mRNA-1

8. rxn11727, EC 3.1.2.-
   H2O + (11Z,14Z,17Z)-Icosatrienoyl-CoA <-> CoA + 2 H+ + ETA  (cytosol_0)
   Genes: maker_Scaffold_1035-augustus-gene-0.102-mRNA-1

9. rxn11720, EC 3.1.2.-
   H2O + Lignoceroyl-CoA <-> CoA + 2 H+ + tetracosanoate  (cytosol_0)
   Genes: maker_Scaffold_1035-augustus-gene-0.102-mRNA-1

10. rxn11725, EC 3.1.2.-
   H2O + (11Z,14Z)-Icosadienoyl-CoA <-> CoA + 2 H+ + Icosadienoic acid  (cytosol_0)
   Genes: maker_Scaffold_1035-augustus-gene-0.102-mRNA-1

Subsystem: Biosynthesis of unsaturated fatty acids